One subsystem of Path2Models BMID000000140768, a genome-scale metabolic model of Streptomyces griseus subsp. griseus (strain JCM 4626 / NBRC 13350): 23 reactions and 29 genes.
The model assigns no subsystems; reactions are grouped by the KEGG pathway of their KEGG reaction, so a group may be only a fragment of its pathway. Arrows are two-way because the pipeline did not curate directions.

- D-fructofuranose 1,6-bisphosphate(4-) <-> D-glyceraldehyde 3-phosphate + glycerone phosphate in the intracellular. D-fructose-1,6-bisphosphate D-glyceraldehyde-3-phosphate-lyase (glycerone-phosphate-forming) (EC 4.1.2.13), encoded by SGR_285 or SGR_3418 or SGR_4249. KEGG R01068, R01070.
- pyruvate + D-glyceraldehyde 3-phosphate <-> 2-dehydro-3-deoxy-6-phosphonato-D-gluconate(3-) in the intracellular. 2-dehydro-3-deoxy-D-gluconate-6-phosphate D-glyceraldehyde-3-phosphate-lyase (EC 4.1.2.-, 4.1.2.14), encoded by SGR_5216. KEGG R05605.
- H(+) + 2-dehydro-3-deoxy-6-phosphonato-D-gluconate(3-) + ADP <-> ATP + 2-dehydro-3-deoxy-D-gluconate in the intracellular. ATP:2-dehydro-3-deoxy-D-gluconate 6-phosphotransferase (EC 2.7.1.45), encoded by SGR_2545. KEGG R01541.
- D-glyceraldehyde 3-phosphate + acetaldehyde <-> 2-deoxy-D-ribofuranose 5-phosphate(2-) in the intracellular. 2-deoxy-D-ribose-5-phosphate acetaldehyde-lyase (D-glyceraldehyde-3-phosphate-forming) (EC 4.1.2.4), encoded by SGR_145 or SGR_2629. KEGG R01066.
- H(+) + 2-deoxy-D-ribofuranose 5-phosphate(2-) + ADP <-> ATP + Deoxyribose in the intracellular. R02750 (EC 2.7.1.15), encoded by SGR_1094 or SGR_150 or SGR_5477. KEGG R02750.
- sedoheptulose 7-phosphate(2-) + D-glyceraldehyde 3-phosphate <-> D-xylulose 5-phosphate(2-) + D-ribose 5-phosphate in the intracellular. Sedoheptulose-7-phosphate:D-glyceraldehyde-3-phosphate glycolaldehyde transferase (EC 2.2.1.1), encoded by SGR_4907 or SGR_5588 or SGR_921 or SGR_922. KEGG R01641.
- H(+) + AMP + 5-phosphoribosyl diphosphate <-> ATP + D-ribose 5-phosphate in the intracellular. ATP:D-ribose-5-phosphate diphosphotransferase (EC 2.7.6.1), encoded by SGR_4383. KEGG R01049.
- H(+) + ADP + D-ribose 5-phosphate <-> ATP + beta-D-ribose in the intracellular. ATP:D-ribose 5-phosphotransferase (EC 2.7.1.15), encoded by SGR_1094 or SGR_150 or SGR_5477. KEGG R01051.
- D-ribulose 5-phosphate(2-) <-> D-ribose 5-phosphate in the intracellular. D-ribose-5-phosphate aldose-ketose-isomerase (EC 5.3.1.20, 5.3.1.6), encoded by SGR_4915. KEGG R01056.
- alpha-D-ribose 1-phosphate(2-) <-> D-ribose 5-phosphate in the intracellular. D-Ribose 1,5-phosphomutase (EC 5.4.2.2, 5.4.2.7), encoded by SGR_6728. KEGG R01057.
- D-xylulose 5-phosphate(2-) <-> D-ribulose 5-phosphate(2-) in the intracellular. D-Ribulose-5-phosphate 3-epimerase (EC 5.1.3.1), encoded by SGR_6063. KEGG R01529.
- CO(2) + D-ribulose 5-phosphate(2-) + NADPH <-> 6-phosphonatooxy-D-gluconate + NADP(+) in the intracellular. 6-phospho-D-gluconate:NADP+ 2-oxidoreductase (decarboxylating) (EC 1.1.1.-, 1.1.1.44), encoded by SGR_3702 or SGR_769. KEGG R01528.
- H2O + 6-O-phosphono-D-glucono-1,5-lactone <-> H(+) + 6-phosphonatooxy-D-gluconate in the intracellular. 6-Phospho-D-glucono-1,5-lactone lactonohydrolase (EC 3.1.1.31), encoded by SGR_5584. KEGG R02035.
- H(+) + 6-phosphonatooxy-D-gluconate + ADP <-> ATP + D-gluconate in the intracellular. ATP:D-Gluconate 6-phosphotransferase (EC 2.7.1.12), encoded by SGR_5822. KEGG R01737.
- H(+) + 6-O-phosphono-D-glucono-1,5-lactone + NADPH <-> NADP(+) + beta-D-glucose 6-phosphate(2-) in the intracellular. D-glucose-6-phosphate:NADP+ 1-oxidoreductase (EC 1.1.1.49), encoded by SGR_5586. KEGG R00835, R02736.
- alpha-D-glucose 6-phosphate(2-) <-> beta-D-glucose 6-phosphate(2-) in the intracellular. alpha-D-Glucose 6-phosphate ketol-isomerase (EC 5.1.3.15, 5.3.1.9), encoded by SGR_5578. KEGG R02739.
- D-xylulose 5-phosphate(2-) + D-erythrose 4-phosphate(2-) <-> D-glyceraldehyde 3-phosphate + beta-D-fructofuranose 6-phosphate(2-) in the intracellular. D-Fructose 6-phosphate:D-glyceraldehyde-3-phosphate glycolaldehyde transferase (EC 2.2.1.1), encoded by SGR_4907 or SGR_5588 or SGR_921 or SGR_922. KEGG R01067, R01830.
- D-erythrose 4-phosphate(2-) + beta-D-fructofuranose 6-phosphate(2-) <-> sedoheptulose 7-phosphate(2-) + D-glyceraldehyde 3-phosphate in the intracellular. sedoheptulose-7-phosphate:D-glyceraldehyde-3-phosphate glyceronetransferase (EC 2.2.1.2), encoded by SGR_5587. KEGG R01827, R08575.
- H2O + acetyl phosphate(2-) + D-glyceraldehyde 3-phosphate <-> D-xylulose 5-phosphate(2-) + phosphate in the intracellular. D-Xylulose 5-phosphate D-glyceraldehyde-3-phosphate-lyase (adding phosphate; acetyl-phosphate-forming) (EC 4.1.2.22, 4.1.2.9), encoded by SGR_6763. KEGG R01621.
- H(+) + D-fructofuranose 1,6-bisphosphate(4-) + ADP <-> ATP + beta-D-fructofuranose 6-phosphate(2-) in the intracellular. ATP:D-fructose-6-phosphate 1-phosphotransferase (EC 2.7.1.11), encoded by SGR_2110 or SGR_6306 or SGR_2478. KEGG R00756, R04779.
- H2O + D-fructofuranose 1,6-bisphosphate(4-) <-> beta-D-fructofuranose 6-phosphate(2-) + phosphate in the intracellular. D-Fructose-1,6-bisphosphate 1-phosphohydrolase (EC 3.1.3.11), encoded by SGR_2478 or SGR_2110 or SGR_6306. KEGG R00762, R04780.
- beta-D-fructofuranose 6-phosphate(2-) <-> alpha-D-glucose 6-phosphate(2-) in the intracellular. alpha-D-Glucose 6-phosphate ketol-isomerase (EC 5.3.1.9), encoded by SGR_5578. KEGG R02740.
- H(+) + AMP + D-fructofuranose 1,6-bisphosphate(4-) <-> ADP + beta-D-fructofuranose 6-phosphate(2-) in the intracellular. ADP:D-fructose-6-phosphate 1-phosphotransferase (EC 2.7.1.146), encoded by SGR_2110 or SGR_2478 or SGR_6306. KEGG R05805, R09084.

Subsystem: Pentose phosphate pathway